One subsystem of Lactobacillus collinoides DSM 20515 = JCM 1123 (Tjmoutinho/Lactobacillus), a genome-scale metabolic model of Secundilactobacillus collinoides DSM 20515 = JCM 1123: 3 reactions and 10 genes.
The model file names no subsystems; reactions are grouped by the subsystem or pathway that their identifiers have in BiGG, VMH, KEGG or MetaCyc, so a group may be only a fragment of its pathway.

reaction | equation | compartment | EC | gene rule | PMID
4-hydroxy-5-phenyltetrahydro-1,3-oxazin-2-one:NAD+ oxidoreductase | NAD + 4-Hydroxy-5-phenyltetrahydro-1,3-oxazin-2-one <=> NADH + H+ + 5-Phenyl-1,3-oxazinane-2,4-dione | cytosol | 1.1.1.1 | 1423733_._4_._peg_._2161 or 1423733_._4_._peg_._253 or 1423733_._4_._peg_._2698 or 1423733_._4_._peg_._2861 or 1423733_._4_._peg_._3019 or 1423733_._4_._peg_._3222 or 1423733_._4_._peg_._358 or 1423733_._4_._peg_._359 or 1423733_._4_._peg_._393 or 1423733_._4_._peg_._460 | -
alcophosphamide:NAD+ oxidoreductase | NADH + H+ + Aldophosphamide <=> NAD + Alcophosphamide | cytosol | 1.1.1.1 | 1423733_._4_._peg_._2161 or 1423733_._4_._peg_._253 or 1423733_._4_._peg_._2698 or 1423733_._4_._peg_._2861 or 1423733_._4_._peg_._3019 or 1423733_._4_._peg_._3222 or 1423733_._4_._peg_._358 or 1423733_._4_._peg_._359 or 1423733_._4_._peg_._393 or 1423733_._4_._peg_._460 | -
2-phenyl-1,3-propanediol monocarbamate:NAD+ oxidoreductase | NAD + 2-Phenyl-1,3-propanediol monocarbamate <=> NADH + H+ + 3-Carbamoyl-2-phenylpropionaldehyde | cytosol | 1.1.1.1 | 1423733_._4_._peg_._2161 or 1423733_._4_._peg_._253 or 1423733_._4_._peg_._2698 or 1423733_._4_._peg_._2861 or 1423733_._4_._peg_._3019 or 1423733_._4_._peg_._3222 or 1423733_._4_._peg_._358 or 1423733_._4_._peg_._359 or 1423733_._4_._peg_._393 or 1423733_._4_._peg_._460 | -

Subsystem: Drug metabolism - cytochrome P450